Organism: Rattus norvegicus
Category: Metabolic
Propagated by homology from PW022287

Reactions among these elements:
1. Dihydroxyacetone phosphate + NADH => Glycerol 3-phosphate + NAD; catalyst: Glycerol-3-phosphate dehydrogenase [NAD(+)], cytoplasmic
2. Palmitoleyl-CoA + Glycerol 3-phosphate => Coenzyme A + LysoPA(16:1(9Z)/0:0); catalyst: Glycerol-3-phosphate acyltransferase (Gpat2), glycerol-3-phosphate acyltransferase
3. LysoPA(16:1(9Z)/0:0) + Erucoyl-CoA => Coenzyme A + PA(16:1(9Z)/22:1(13Z)); catalyst: 1-Acyl-sn-glycerol-3-phosphate acyltransferase
4. PA(16:1(9Z)/22:1(13Z)) + Water => DG(16:1(9Z)/22:1(13Z)/0:0) + Phosphate; catalyst: Phosphatidate phosphatase
5. DG(16:1(9Z)/22:1(13Z)/0:0) + Arachidonyl-CoA => TG(16:1(9Z)/22:1(13Z)/20:4(5Z,8Z,11Z,14Z)) + Coenzyme A; catalyst: Diacylglycerol O-acyltransferase

Proteins:
Glycerol-3-phosphate dehydrogenase [NAD(+)], cytoplasmic (Gpd1, Q5I0F4)

Metabolites:
Arachidonyl-CoA; Coenzyme A; DG(16:1(9Z)/22:1(13Z)/0:0); Dihydroxyacetone phosphate; Erucoyl-CoA; Glycerol 3-phosphate; Hydrogen Ion; LysoPA(16:1(9Z)/0:0); NAD; NADH; PA(16:1(9Z)/22:1(13Z)); Palmitoleyl-CoA; Phosphate; TG(16:1(9Z)/22:1(13Z)/20:4(5Z,8Z,11Z,14Z)); Water

Description:
A triglyceride (TG, triacylglycerol, TAG, or triacylglyceride) is an ester derived from glycerol and three fatty acids. Triglycerides are the main constituents of body fat in humans and other animals, as well as vegetable fat. They are also present in the blood to enable the bidirectional transference of adipose fat and blood glucose from the liver, and are a major component of human skin oils. (Wikipedia) De novo biosynthesis of triglycerides is also known as the phosphatidic acid pathway, and it is mainly associated with the liver and adipose tissue. All membrane-localized enzymes are coloured dark green in the image. First, dihydroxyacetone phosphate (or glycerone phosphate) from glycolysis is used by the cytosolic enzyme glycerol-3-phosphate dehydrogenase [NAD(+)] to synthesize sn-glycerol 3-phosphate. Second, the mitochondrial outer membrane enzyme glycerol-3-phosphate acyltransferase esterifies an acyl-group to the sn-1 position of sn-glycerol 3-phosphate to form 1-acyl-sn-glycerol 3-phosphate (lysophosphatidic acid or LPA). The next three steps are localized to the endoplasmic reticulum membrane. The enzyme 1-acyl-sn-glycerol-3-phosphate acyltransferase converts LPA into phosphatidic acid (1,2-diacyl-sn-glycerol 3-phosphate) by esterifying an acyl-group to the sn-2 position of the glycerol backbone. Next, magnesium-dependent phosphatidate phosphatase catalyzes the conversion of phosphatidic acid into diacylglycerol. Last, the enzyme diacylglycerol O-acyltransferase synthesizes triacylglycerol from diacylglycerol and a fatty acyl-CoA.

Pathway: De Novo Triacylglycerol Biosynthesis TG(16:1(9Z)/22:1(13Z)/20:4(5Z,8Z,11Z,14Z)) (PW172512)